One subsystem of Model Exported from COBRA Toolbox (emilpaulitz/PCM), a genome-scale metabolic model of an organism or community that the file does not name: 64 reactions and 21 genes.

reaction | equation | compartment | EC | gene rule | PMID
A-CoA carboxylase | Adenosine 5-triphosphate + [FA0705] CoA 2:0 [Acetyl coenzyme A] + Bicarbonate + 0.658896 prot_G00601 + 0.209192 prot_G01192 + 0.449197 prot_G01492 + 0.513437 prot_P56765 → Adenosine 5-diphosphate + Orthophosphate + H+, proton + [FA0705] CoA 3:1;O2 [Malonyl-Coenzyme A] | chloroplast | 6.4.1.2 | ATCol_0_2G42520 and ATCol_0_5G22690 and ATCol_0_5G34650 and AtCg00500 | -
enoyl-(acyl carrier protein) reductase | [FA0706] 4:1(2E)-acp [But-2-enoyl-(acyl-carrier-protein)] + NADH + H+, proton + 0.448643 prot_standard → [FA0706] 4:0-acp [Butyryl-(acyl-carrier-protein)] + NAD+ | chloroplast | 1.3.1.9 | - | -
ketoacyl-(ACP) synthase I | [FA0706] 4:0-acp [Butyryl-(acyl-carrier-protein)] + H+, proton + Malonyl-acyl-carrier-protein + 0.021103 prot_G01415 → holo-[acyl-carrier-protein] + CO2, carbon dioxide + [FA0706] 6:1;O-acp [3-Oxohexanoyl-(acyl-carrier-protein)] | chloroplast | 2.3.1.41 | ATCol_0_5G44330 | -
malonyl-CoA:[acyl-carrier-protein] S-malonyltransferase | [FA0705] CoA 3:1;O2 [Malonyl-Coenzyme A] + holo-[acyl-carrier-protein] + 0.00561832 prot_G00462 → Malonyl-acyl-carrier-protein + CoA | chloroplast | 2.3.1.39, 2.3.1.85, 2.3.1.86, 2.3.1.- | ATCol_0_2G35040 | -
ketoacyl-(ACP) synthase III | [FA0705] CoA 2:0 [Acetyl coenzyme A] + H+, proton + Malonyl-acyl-carrier-protein + 0.352589 prot_G00102 → [FA0706] 4:0-acp [Acetoacetyl-(acyl-carrier-protein)] + CO2, carbon dioxide + CoA | chloroplast | 2.3.1.180 | ATCol_0_1G54270 | -
3-oxoacyl-(acyl-carrier-protein) reductase | [FA0706] 4:0-acp [Acetoacetyl-(acyl-carrier-protein)] + NADPH + H+, proton + 0.0223866 prot_G00130 → NADP+ + [FA0706] 4:0;3OH-acp [(3R)-3-Hydroxybutanoyl-(acyl-carrier-protein)] | chloroplast | 1.1.1.100 | ATCol_0_1G32000 | -
3-hydroxyacyl-(acyl-carrier-protein) dehydratase | [FA0706] 4:0;3OH-acp [(3R)-3-Hydroxybutanoyl-(acyl-carrier-protein)] + 0.922723 prot_G00613 → [FA0706] 4:1(2E)-acp [But-2-enoyl-(acyl-carrier-protein)] + H2O, water | chloroplast | 4.2.1.59 | ATCol_0_2G27880 | -
acyl-ACP Thioesterase | H2O, water + [FA0706] 16:0-acp [Hexadecanoyl-[acyl-carrier-protein]] + 1.74689 prot_G00020 → H+, proton + holo-[acyl-carrier-protein] + [FA0101] FA 16:0 | chloroplast | 3.1.2.14 | ATCol_0_1G17110 | -
enoyl-(acyl carrier protein) reductase | NADH + H+, proton + 0.448643 prot_standard + [FA0706] 6:1(2E)-acp [trans-Hex-2-enoyl-(acyl-carrier-protein)] → [FA0706] 6:0-acp [Hexanoyl-(acyl-carrier-protein)] + NAD+ | chloroplast | 1.3.1.9 | - | -
ketoacyl-(ACP) synthase I | H+, proton + Malonyl-acyl-carrier-protein + [FA0706] 6:0-acp [Hexanoyl-(acyl-carrier-protein)] + 0.021103 prot_G01415 → holo-[acyl-carrier-protein] + CO2, carbon dioxide + [FA0706] 8:1;O-acp [3-Oxooctanoyl-(acyl-carrier-protein)] | chloroplast | 2.3.1.41 | ATCol_0_5G44330 | -
dodecanoyl-[acyl-carrier-protein] hydrolase (reversible) | H+, proton + holo-[acyl-carrier-protein] + Dodecanoic acid + 146.683 prot_Q42561 → H2O, water + [FA0706] 12:0-acp [Lauroyl-(acyl-carrier-protein)] | chloroplast | 3.1.2.21 | At3g25110 | -
acyl-ACP Thioesterase | H2O, water + [FA0706] 18:0-acp [Stearoyl-(acyl-carrier-protein)] + 1.74689 prot_G00020 → H+, proton + holo-[acyl-carrier-protein] + [FA0101] FA 18:0 | chloroplast | 3.1.2.14 | ATCol_0_1G17110 | -
enoyl-(acyl carrier protein) reductase | NADH + H+, proton + 0.448643 prot_standard + [FA0706] 8:1(2E)-acp [trans-Oct-2-enoyl-(acyl-carrier-protein)] → [FA0706] 8:0-acp [Octanoyl-(acyl-carrier-protein)] + NAD+ | chloroplast | 1.3.1.9 | - | -
ketoacyl-(ACP) synthase I | H+, proton + Malonyl-acyl-carrier-protein + [FA0706] 8:0-acp [Octanoyl-(acyl-carrier-protein)] + 0.021103 prot_G01415 → holo-[acyl-carrier-protein] + CO2, carbon dioxide + [FA0706] 10:1;O-acp [3-Oxodecanoyl-(acyl-carrier-protein)] | chloroplast | 2.3.1.41 | ATCol_0_5G44330 | -
dodecanoyl-[acyl-carrier-protein] hydrolase (reversible) | H+, proton + holo-[acyl-carrier-protein] + Dodecanoic acid + 3.57146 prot_Q9SV64 → H2O, water + [FA0706] 12:0-acp [Lauroyl-(acyl-carrier-protein)] | chloroplast | 3.1.2.21 | At4g13050 | -
acyl-ACP Thioesterase | H2O, water + [FA0706] 18:1(9Z)-acp [Oleoyl-(acyl-carrier-protein)] + 1.74689 prot_G00020 → H+, proton + holo-[acyl-carrier-protein] + [FA0101] FA 18:1(9Z) | chloroplast | 3.1.2.14 | ATCol_0_1G17110 | -
enoyl-(acyl carrier protein) reductase | NADH + H+, proton + [FA0706] 10:1(2E)-acp [10:1(2E)-acp [trans-Dec-2-enoyl-(acyl-carrier-protein)]] + 0.448643 prot_standard → [FA0706] 10:0-acp [Decanoyl-(acyl-carrier-protein)] + NAD+ | chloroplast | 1.3.1.9 | - | -
ketoacyl-(ACP) synthase I | H+, proton + Malonyl-acyl-carrier-protein + [FA0706] 10:0-acp [Decanoyl-(acyl-carrier-protein)] + 0.021103 prot_G01415 → holo-[acyl-carrier-protein] + CO2, carbon dioxide + [FA0706] 12:1;O-acp [3-Oxododecanoyl-(acyl-carrier-protein)] | chloroplast | 2.3.1.41 | ATCol_0_5G44330 | -
octanoyl-[acyl-carrier protein] hydrolase (reversible) | holo-[acyl-carrier-protein] + Octanoic acid + 0.448643 prot_standard → H2O, water + [FA0706] 8:0-acp [Octanoyl-(acyl-carrier-protein)] | chloroplast | 3.1.2.21 | - | -
dodecanoyl-[acyl-carrier-protein] hydrolase | H2O, water + [FA0706] 12:0-acp [Lauroyl-(acyl-carrier-protein)] + 0.00288514 prot_Q42561 → H+, proton + holo-[acyl-carrier-protein] + Dodecanoic acid | chloroplast | 3.1.2.21 | At3g25110 | -
enoyl-(acyl carrier protein) reductase | NADH + H+, proton + 0.448643 prot_standard + [FA0706] 12:1(2E)-acp [trans-Dodec-2-enoyl-(acyl-carrier-protein)] → [FA0706] 12:0-acp [Lauroyl-(acyl-carrier-protein)] + NAD+ | chloroplast | 1.3.1.9 | - | -
ketoacyl-(ACP) synthase I | H+, proton + Malonyl-acyl-carrier-protein + [FA0706] 12:0-acp [Lauroyl-(acyl-carrier-protein)] + 0.021103 prot_G01415 → holo-[acyl-carrier-protein] + CO2, carbon dioxide + [FA0706] 14:1;O-acp [3-Oxotetradecanoyl-(acyl-carrier-protein)] | chloroplast | 2.3.1.41 | ATCol_0_5G44330 | -
decanoyl-[acyl-carrier protein] hydrolase (reversible) | H+, proton + holo-[acyl-carrier-protein] + Decanoic acid + 0.448643 prot_standard → H2O, water + [FA0706] 10:0-acp [Decanoyl-(acyl-carrier-protein)] | chloroplast | 3.1.2.21 | - | -
dodecanoyl-[acyl-carrier-protein] hydrolase | H2O, water + [FA0706] 12:0-acp [Lauroyl-(acyl-carrier-protein)] + 0.00298494 prot_Q9SV64 → H+, proton + holo-[acyl-carrier-protein] + Dodecanoic acid | chloroplast | 3.1.2.21 | At4g13050 | -
enoyl-(acyl carrier protein) reductase | NADH + H+, proton + 0.448643 prot_standard + [FA0706] 14:1(2E)-acp [trans-Tetradec-2-enoyl-(acyl-carrier-protein)] → [FA0706] 14:0-acp [Tetradecanoyl-(acyl-carrier-protein)] + NAD+ | chloroplast | 1.3.1.9 | - | -
ketoacyl-(ACP) synthase I | H+, proton + Malonyl-acyl-carrier-protein + [FA0706] 14:0-acp [Tetradecanoyl-(acyl-carrier-protein)] + 0.021103 prot_G01415 → holo-[acyl-carrier-protein] + CO2, carbon dioxide + [FA0706] 16:1;O-acp [3-Oxohexadecanoyl-(acyl-carrier-protein)] | chloroplast | 2.3.1.41 | ATCol_0_5G44330 | -
3-oxoacyl-(acyl-carrier-protein) reductase | NADPH + H+, proton + [FA0706] 16:1;O-acp [3-Oxohexadecanoyl-(acyl-carrier-protein)] + 0.0223866 prot_G00130 → NADP+ + [FA0706] 16:0;O-acp [(3R)-3-Hydroxypalmitoyl-(acyl-carrier-protein)] | chloroplast | 1.1.1.100 | ATCol_0_1G32000 | -
3-hydroxyacyl-(acyl-carrier-protein) dehydratase | [FA0706] 16:0;O-acp [(3R)-3-Hydroxypalmitoyl-(acyl-carrier-protein)] + 0.922723 prot_G00613 → H2O, water + [FA0706] 16:1(2E)-acp [trans-Hexadec-2-enoyl-(acyl-carrier-protein)] | chloroplast | 4.2.1.59 | ATCol_0_2G27880 | -
octanoyl-[acyl-carrier protein] hydrolase | H2O, water + [FA0706] 8:0-acp [Octanoyl-(acyl-carrier-protein)] + 0.448643 prot_standard → holo-[acyl-carrier-protein] + Octanoic acid | chloroplast | 3.1.2.21 | - | -
decanoyl-[acyl-carrier protein] hydrolase | H2O, water + [FA0706] 10:0-acp [Decanoyl-(acyl-carrier-protein)] + 0.448643 prot_standard → H+, proton + holo-[acyl-carrier-protein] + Decanoic acid | chloroplast | 3.1.2.21 | - | -
enoyl-(acyl carrier protein) reductase | NADH + H+, proton + 0.448643 prot_standard + [FA0706] 16:1(2E)-acp [trans-Hexadec-2-enoyl-(acyl-carrier-protein)] → [FA0706] 16:0-acp [Hexadecanoyl-[acyl-carrier-protein]] + NAD+ | chloroplast | 1.3.1.9 | - | -
ketoacyl-(ACP) synthase II | H+, proton + Malonyl-acyl-carrier-protein + [FA0706] 16:0-acp [Hexadecanoyl-[acyl-carrier-protein]] + 0.448643 prot_standard → holo-[acyl-carrier-protein] + CO2, carbon dioxide + [FA0706] 18:1;O-acp [3-Oxostearoyl-(acyl-carrier-protein)] | chloroplast | 2.3.1.179 | - | -
3-oxoacyl-(acyl-carrier-protein) reductase | NADPH + H+, proton + [FA0706] 18:1;O-acp [3-Oxostearoyl-(acyl-carrier-protein)] + 0.0223866 prot_G00130 → NADP+ + [FA0706] 18:0;O-acp [(R)-3-Hydroxyoctadecanoyl-(acyl-carrier-protein)] | chloroplast | 1.1.1.100 | ATCol_0_1G32000 | -
3-hydroxyacyl-(acyl-carrier-protein) dehydratase | [FA0706] 18:0;O-acp [(R)-3-Hydroxyoctadecanoyl-(acyl-carrier-protein)] + 0.922723 prot_G00613 → H2O, water + [FA0706] 18:1(2E)-acp [trans-Octadec-2-enoyl-(acyl-carrier-protein)] | chloroplast | 4.2.1.59 | ATCol_0_2G27880 | -
tetradecanoyl-[acyl-carrier protein] hydrolase | H2O, water + [FA0706] 14:0-acp [Tetradecanoyl-(acyl-carrier-protein)] + 1.8649 prot_Q42561 → holo-[acyl-carrier-protein] + Tetradecanoic acid | chloroplast | 3.1.2.14 | At3g25110 | -
tetradecanoyl-[acyl-carrier protein] hydrolase | H2O, water + [FA0706] 14:0-acp [Tetradecanoyl-(acyl-carrier-protein)] + 1.92941 prot_Q9SV64 → holo-[acyl-carrier-protein] + Tetradecanoic acid | chloroplast | 3.1.2.14 | At4g13050 | -
enoyl-(acyl carrier protein) reductase | NADH + H+, proton + 0.448643 prot_standard + [FA0706] 18:1(2E)-acp [trans-Octadec-2-enoyl-(acyl-carrier-protein)] → [FA0706] 18:0-acp [Stearoyl-(acyl-carrier-protein)] + NAD+ | chloroplast | 1.3.1.9 | - | -
stearoyl-(acyl-carrier-protein) 9-desaturase | O2, oxygen + 2 H+, proton + 2 Reduced ferredoxin + [FA0706] 18:0-acp [Stearoyl-(acyl-carrier-protein)] + 12.6081 prot_G00278 → 2 H2O, water + 2 Oxidized ferredoxin + [FA0706] 18:1(9Z)-acp [Oleoyl-(acyl-carrier-protein)] | chloroplast | 1.14.19.2 | ATCol_0_1G41690 | -
stearoyl-(acyl-carrier-protein) 9-desaturase | O2, oxygen + 2 H+, proton + 2 Reduced ferredoxin + [FA0706] 18:0-acp [Stearoyl-(acyl-carrier-protein)] + 13.0695 prot_G00423 → 2 H2O, water + 2 Oxidized ferredoxin + [FA0706] 18:1(9Z)-acp [Oleoyl-(acyl-carrier-protein)] | chloroplast | 1.14.19.2 | ATCol_0_2G48030 | -
stearoyl-(acyl-carrier-protein) 9-desaturase | O2, oxygen + 2 H+, proton + 2 Reduced ferredoxin + [FA0706] 18:0-acp [Stearoyl-(acyl-carrier-protein)] + 13.5112 prot_G00730 → 2 H2O, water + 2 Oxidized ferredoxin + [FA0706] 18:1(9Z)-acp [Oleoyl-(acyl-carrier-protein)] | chloroplast | 1.14.19.2 | ATCol_0_3G11580 | -
stearoyl-(acyl-carrier-protein) 9-desaturase | O2, oxygen + 2 H+, proton + 2 Reduced ferredoxin + [FA0706] 18:0-acp [Stearoyl-(acyl-carrier-protein)] + 13.1341 prot_G00878 → 2 H2O, water + 2 Oxidized ferredoxin + [FA0706] 18:1(9Z)-acp [Oleoyl-(acyl-carrier-protein)] | chloroplast | 1.14.19.2 | ATCol_0_3G11590 | -
stearoyl-(acyl-carrier-protein) 9-desaturase | O2, oxygen + 2 H+, proton + 2 Reduced ferredoxin + [FA0706] 18:0-acp [Stearoyl-(acyl-carrier-protein)] + 12.9675 prot_G00663 → 2 H2O, water + 2 Oxidized ferredoxin + [FA0706] 18:1(9Z)-acp [Oleoyl-(acyl-carrier-protein)] | chloroplast | 1.14.19.2 | ATCol_0_3G11600 | -
stearoyl-(acyl-carrier-protein) 9-desaturase | O2, oxygen + 2 H+, proton + 2 Reduced ferredoxin + [FA0706] 18:0-acp [Stearoyl-(acyl-carrier-protein)] + 13.1263 prot_G01465 → 2 H2O, water + 2 Oxidized ferredoxin + [FA0706] 18:1(9Z)-acp [Oleoyl-(acyl-carrier-protein)] | chloroplast | 1.14.19.2 | ATCol_0_5G23370 | -
stearoyl-(acyl-carrier-protein) 9-desaturase | O2, oxygen + 2 H+, proton + 2 Reduced ferredoxin + [FA0706] 18:0-acp [Stearoyl-(acyl-carrier-protein)] + 12.8828 prot_G01416 → 2 H2O, water + 2 Oxidized ferredoxin + [FA0706] 18:1(9Z)-acp [Oleoyl-(acyl-carrier-protein)] | chloroplast | 1.14.19.2 | ATCol_0_5G23380 | -
3-hydroxyacyl-(acyl-carrier-protein) dehydratase | [FA0706] 18:0;O-acp [(R)-3-Hydroxyoctadecanoyl-(acyl-carrier-protein)] + 0.918124 prot_G01360 → H2O, water + [FA0706] 18:1(2E)-acp [trans-Octadec-2-enoyl-(acyl-carrier-protein)] | chloroplast | 4.2.1.59 | ATCol_0_5G18040 | -
3-oxoacyl-(acyl-carrier-protein) reductase | NADPH + H+, proton + [FA0706] 6:1;O-acp [3-Oxohexanoyl-(acyl-carrier-protein)] + 0.0223866 prot_G00130 → NADP+ + [FA0706] 6:0;O-acp [(R)-3-Hydroxyhexanoyl-(acyl-carrier-protein)] | chloroplast | 1.1.1.100 | ATCol_0_1G32000 | -
3-hydroxyacyl-(acyl-carrier-protein) dehydratase | [FA0706] 6:0;O-acp [(R)-3-Hydroxyhexanoyl-(acyl-carrier-protein)] + 0.922723 prot_G00613 → H2O, water + [FA0706] 6:1(2E)-acp [trans-Hex-2-enoyl-(acyl-carrier-protein)] | chloroplast | 4.2.1.59 | ATCol_0_2G27880 | -
3-hydroxyacyl-(acyl-carrier-protein) dehydratase | [FA0706] 6:0;O-acp [(R)-3-Hydroxyhexanoyl-(acyl-carrier-protein)] + 0.918124 prot_G01360 → H2O, water + [FA0706] 6:1(2E)-acp [trans-Hex-2-enoyl-(acyl-carrier-protein)] | chloroplast | 4.2.1.59 | ATCol_0_5G18040 | -
3-oxoacyl-(acyl-carrier-protein) reductase | NADPH + H+, proton + [FA0706] 8:1;O-acp [3-Oxooctanoyl-(acyl-carrier-protein)] + 0.0223866 prot_G00130 → NADP+ + [FA0706] 8:1;O-acp [(3R)-3-Hydroxyoctanoyl-(acyl-carrier-protein)] | chloroplast | 1.1.1.100 | ATCol_0_1G32000 | -
3-hydroxyacyl-(acyl-carrier-protein) dehydratase | [FA0706] 8:1;O-acp [(3R)-3-Hydroxyoctanoyl-(acyl-carrier-protein)] + 0.922723 prot_G00613 → H2O, water + [FA0706] 8:1(2E)-acp [trans-Oct-2-enoyl-(acyl-carrier-protein)] | chloroplast | 4.2.1.59 | ATCol_0_2G27880 | -
3-hydroxyacyl-(acyl-carrier-protein) dehydratase | [FA0706] 8:1;O-acp [(3R)-3-Hydroxyoctanoyl-(acyl-carrier-protein)] + 0.918124 prot_G01360 → H2O, water + [FA0706] 8:1(2E)-acp [trans-Oct-2-enoyl-(acyl-carrier-protein)] | chloroplast | 4.2.1.59 | ATCol_0_5G18040 | -
3-oxoacyl-(acyl-carrier-protein) reductase | NADPH + H+, proton + [FA0706] 10:1;O-acp [3-Oxodecanoyl-(acyl-carrier-protein)] + 0.0223866 prot_G00130 → NADP+ + [FA0706] 10:0;O-acp [(R)-3-Hydroxydecanoyl-(acyl-carrier-protein)] | chloroplast | 1.1.1.100 | ATCol_0_1G32000 | -
3-hydroxyacyl-(acyl-carrier-protein) dehydratase | [FA0706] 10:0;O-acp [(R)-3-Hydroxydecanoyl-(acyl-carrier-protein)] + 0.922723 prot_G00613 → H2O, water + [FA0706] 10:1(2E)-acp [10:1(2E)-acp [trans-Dec-2-enoyl-(acyl-carrier-protein)]] | chloroplast | 4.2.1.59 | ATCol_0_2G27880 | -
3-hydroxyacyl-(acyl-carrier-protein) dehydratase | [FA0706] 10:0;O-acp [(R)-3-Hydroxydecanoyl-(acyl-carrier-protein)] + 0.918124 prot_G01360 → H2O, water + [FA0706] 10:1(2E)-acp [10:1(2E)-acp [trans-Dec-2-enoyl-(acyl-carrier-protein)]] | chloroplast | 4.2.1.59 | ATCol_0_5G18040 | -
3-oxoacyl-(acyl-carrier-protein) reductase | NADPH + H+, proton + [FA0706] 12:1;O-acp [3-Oxododecanoyl-(acyl-carrier-protein)] + 0.0223866 prot_G00130 → NADP+ + [FA0706] 12:0;O-acp [(R)-3-Hydroxydodecanoyl-(acyl-carrier-protein)] | chloroplast | 1.1.1.100 | ATCol_0_1G32000 | -
3-hydroxyacyl-(acyl-carrier-protein) dehydratase | [FA0706] 12:0;O-acp [(R)-3-Hydroxydodecanoyl-(acyl-carrier-protein)] + 0.922723 prot_G00613 → H2O, water + [FA0706] 12:1(2E)-acp [trans-Dodec-2-enoyl-(acyl-carrier-protein)] | chloroplast | 4.2.1.59 | ATCol_0_2G27880 | -
3-hydroxyacyl-(acyl-carrier-protein) dehydratase | [FA0706] 12:0;O-acp [(R)-3-Hydroxydodecanoyl-(acyl-carrier-protein)] + 0.918124 prot_G01360 → H2O, water + [FA0706] 12:1(2E)-acp [trans-Dodec-2-enoyl-(acyl-carrier-protein)] | chloroplast | 4.2.1.59 | ATCol_0_5G18040 | -
3-oxoacyl-(acyl-carrier-protein) reductase | NADPH + H+, proton + [FA0706] 14:1;O-acp [3-Oxotetradecanoyl-(acyl-carrier-protein)] + 0.0223866 prot_G00130 → NADP+ + [FA0706] 14:0;O-acp [(3R)-3-Hydroxytetradecanoyl-(acyl-carrier-protein)] | chloroplast | 1.1.1.100 | ATCol_0_1G32000 | -
3-hydroxyacyl-(acyl-carrier-protein) dehydratase | [FA0706] 14:0;O-acp [(3R)-3-Hydroxytetradecanoyl-(acyl-carrier-protein)] + 0.922723 prot_G00613 → H2O, water + [FA0706] 14:1(2E)-acp [trans-Tetradec-2-enoyl-(acyl-carrier-protein)] | chloroplast | 4.2.1.59 | ATCol_0_2G27880 | -
3-hydroxyacyl-(acyl-carrier-protein) dehydratase | [FA0706] 14:0;O-acp [(3R)-3-Hydroxytetradecanoyl-(acyl-carrier-protein)] + 0.918124 prot_G01360 → H2O, water + [FA0706] 14:1(2E)-acp [trans-Tetradec-2-enoyl-(acyl-carrier-protein)] | chloroplast | 4.2.1.59 | ATCol_0_5G18040 | -
3-hydroxyacyl-(acyl-carrier-protein) dehydratase | [FA0706] 16:0;O-acp [(3R)-3-Hydroxypalmitoyl-(acyl-carrier-protein)] + 0.918124 prot_G01360 → H2O, water + [FA0706] 16:1(2E)-acp [trans-Hexadec-2-enoyl-(acyl-carrier-protein)] | chloroplast | 4.2.1.59 | ATCol_0_5G18040 | -
3-hydroxyacyl-(acyl-carrier-protein) dehydratase | [FA0706] 4:0;3OH-acp [(3R)-3-Hydroxybutanoyl-(acyl-carrier-protein)] + 0.918124 prot_G01360 → [FA0706] 4:1(2E)-acp [But-2-enoyl-(acyl-carrier-protein)] + H2O, water | chloroplast | 4.2.1.59 | ATCol_0_5G18040 | -
malonyl-CoA:[acyl-carrier-protein] S-malonyltransferase (reversible) | Malonyl-acyl-carrier-protein + CoA + 0.00561832 prot_G00462 → [FA0705] CoA 3:1;O2 [Malonyl-Coenzyme A] + holo-[acyl-carrier-protein] | chloroplast | 2.3.1.39, 2.3.1.85, 2.3.1.86, 2.3.1.- | ATCol_0_2G35040 | -
A-CoA carboxylase | Adenosine 5-triphosphate + [FA0705] CoA 2:0 [Acetyl coenzyme A] + Bicarbonate + 0.658896 prot_G00601 + 0.229642 prot_G01406 + 0.449197 prot_G01492 + 0.513437 prot_P56765 → Adenosine 5-diphosphate + Orthophosphate + H+, proton + [FA0705] CoA 3:1;O2 [Malonyl-Coenzyme A] | chloroplast | 6.4.1.2 | ATCol_0_2G42520 and ATCol_0_5G23530 and ATCol_0_5G34650 and AtCg00500 | -

Genes: ATCol_0_2G42520, ATCol_0_5G22690, ATCol_0_5G34650, AtCg00500, ATCol_0_5G23530, ATCol_0_1G17110, ATCol_0_2G27880, ATCol_0_5G18040, ATCol_0_1G32000, ATCol_0_1G54270, ATCol_0_5G44330, ATCol_0_2G35040, At3g25110, At4g13050, ATCol_0_1G41690, ATCol_0_2G48030, ATCol_0_3G11580, ATCol_0_3G11590, ATCol_0_3G11600, ATCol_0_5G23370, ATCol_0_5G23380

Subsystem: fatty acid synthesis